Path2Models BMID000000141687: Sesquiterpenoid and triterpenoid biosynthesis
Organism: Rubrobacter xylanophilus (strain DSM 9941 / NBRC 16129)
3 reactions and 1 gene.
The model assigns no subsystems; reactions are grouped by the KEGG pathway of their KEGG reaction, so a group may be only a fragment of its pathway. Arrows are two-way because the pipeline did not curate directions.

1. squalene mutase (cyclizing), EC 5.4.99.17
   squalene <-> hop-22(29)-ene  (intracellular)
   Genes: Rxyl_2756
   KEGG R07322

2. squalene mutase (cyclizing), EC 4.2.1.129, 5.4.99.17
   H2O + squalene <-> hopan-22-ol  (intracellular)
   Genes: Rxyl_2756
   KEGG R07323

3. 2-trans,6-trans-farnesol:NADP+ 1-oxidoreductase, EC 1.1.1.216
   H(+) + (2E,6E)-farnesal + NADPH <-> (2E,6E)-farnesol + NADP(+)  (intracellular)
   KEGG R03264